Organism: Rattus norvegicus
Category: Metabolic

Description
A triglyceride (TG, triacylglycerol, TAG, or triacylglyceride) is an ester derived from glycerol and three fatty acids. Triglycerides are the main constituents of body fat in humans and other animals, as well as vegetable fat. They are also present in the blood to enable the bidirectional transference of adipose fat and blood glucose from the liver, and are a major component of human skin oils (Wikipedia). De novo biosynthesis of triglycerides is also known as the phosphatidic acid pathway, and it is mainly associated with the liver and adipose tissue. All membrane-localized enzymes are coloured dark green in the image. First, dihydroxyacetone phosphate (or glycerone phosphate) from glycolysis is used by the cytosolic enzyme glycerol-3-phosphate dehydrogenase [NAD(+)] to synthesize sn-glycerol 3-phosphate. Second, the mitochondrial outer membrane enzyme glycerol-3-phosphate acyltransferase esterifies an acyl-group to the sn-1 position of sn-glycerol 3-phosphate to form 1-acyl-sn-glycerol 3-phosphate (lysophosphatidic acid or LPA). The next three steps are localized to the endoplasmic reticulum membrane. The enzyme 1-acyl-sn-glycerol-3-phosphate acyltransferase converts LPA into phosphatidic acid (1,2-diacyl-sn-glycerol 3-phosphate) by esterifying an acyl-group to the sn-2 position of the glycerol backbone. Next, magnesium-dependent phosphatidate phosphatase catalyzes the conversion of phosphatidic acid into diacylglycerol. Last, the enzyme diacylglycerol O-acyltransferase synthesizes triacylglycerol from diacylglycerol and a fatty acyl-CoA.

Reactions
1. NADH + Dihydroxyacetone phosphate + Hydrogen Ion => NAD + Glycerol 3-phosphate; catalysed by Glycerol-3-phosphate dehydrogenase [NAD(+)], cytoplasmic (Gpd1l)
2. Docosanoyl-CoA + Glycerol 3-phosphate => Coenzyme A + LPA(22:0/0:0); catalysed by Glycerol-3-phosphate acyltransferase 2, mitochondrial (Gpat2)
3. Transport: LPA(22:0/0:0) [Mitochondrial Outer Membrane] => LPA(22:0/0:0) [Endoplasmic Reticulum Membrane]
4. Tridecanoyl-CoA + LPA(22:0/0:0) => Coenzyme A + PA(22:0/13:0); catalysed by 1-acylglycerol-3-phosphate O-acyltransferase 1
5. PA(22:0/13:0) + Water => Phosphate + DG(22:0/13:0/0:0); catalysed by Lipin 2
6. Isoheptadecanoyl-CoA + DG(22:0/13:0/0:0) => Coenzyme A + TG(22:0/13:0/i-17:0); catalysed by Diacylglycerol O-acyltransferase (Dgat1)

Linked pathways
Glycolysis via Dihydroxyacetone phosphate

Proteins
Glycerol-3-phosphate dehydrogenase [NAD(+)] (Gpd1l, D3ZAP9); Glycerol-3-phosphate acyltransferase 2, mitochondrial (Gpat2, D3ZI76); 1-acylglycerol-3-phosphate O-acyltransferase 1; Lipin 2; Diacylglycerol O-acyltransferase 1 (Dgat1, Q9ERM3)

Metabolites
Coenzyme A; DG(22:0/13:0/0:0); Dihydroxyacetone phosphate; Docosanoyl-CoA; Glycerol 3-phosphate; Hydrogen Ion; Isoheptadecanoyl-CoA; LPA(22:0/0:0); NAD; NADH; PA(22:0/13:0); Phosphate; TG(22:0/13:0/i-17:0); Tridecanoyl-CoA; Water

Pathway: De Novo Triacylglycerol Biosynthesis TG(22:0/13:0/i-17:0) (SMP0106080, PW107121)